Pathway: Nitrogen metabolism - Bartonella sp. JB15
KEGG pathway bart00910
Organism: Bartonella sp. JB15 (Prokaryotes > Bacteria > Alphaproteobacteria > Bartonella)
Derived from the reference map by orthology, which does not show that the pathway is active here.
Class: Metabolism > Energy metabolism

The biological process of the nitrogen cycle is a complex interplay among different microorganisms catalyzing different reactions, where nitrogen is found in various oxidation states ranging from +5 in nitrate to -3 in ammonia. The core nitrogen cycle involves four reduction pathways and two oxidation pathways. Nitrogen fixation is the process of reducing atmospheric molecular nitrogen to ammonia, a biologically useful reduced form incorporated into amino acids and other vital compounds. The ability of fixing atmospheric nitrogen by the nitrogenase enzyme complex is present in restricted prokaryotes (diazotrophs). The other reduction pathways are assimilatory nitrate reduction and dissimilatory nitrate reduction both for conversion to ammonia, and denitrification. Denitrification is a respiration in which nitrate or nitrite is reduced as a terminal electron acceptor under low oxygen or anoxic conditions, producing gaseous nitrogen compounds (N2, NO and N2O) to the atmosphere. The two oxidation pathways are nitrification and anaerobic ammonium oxidation (anammox). Nitrification is the oxidation of ammonia (NH3) with oxygen into nitrite followed by the oxidation of nitrite into nitrate. The first step is performed by ammonia-oxidizing microorganisms (e.g., Nitrosomonas and Nitrosococcus) and the second step by nitrite-oxidizing microorganisms (e.g., Nitrobacter). Anammox is a biochemical process of oxidizing ammonium (NH4+) into dinitrogen gas (N2) using nitrite as an electron acceptor. It occurs in the anammoxosome, a membrane bound compartment inside the cytoplasm, of anammox bacteria (e.g., Planctomycetes).

Reactions
  Ammonia => L-Glutamine. ATP + L-Glutamate + Ammonia <=> ADP + Orthophosphate + L-Glutamine (R00253, EC 6.3.1.2). Catalysed by glutamine synthetase: BJB15x_001060, BJB15x_004940.
  L-Glutamate <=> Ammonia. L-Glutamate + NAD+ + H2O <=> 2-Oxoglutarate + Ammonia + NADH + H+ (R00243, EC 1.4.1.2). Catalysed by glutamate dehydrogenase: BJB15x_011750.
  CO2 => HCO3-. HCO3- + H+ <=> CO2 + H2O (R10092, EC 4.2.1.1). Catalysed by carbonic anhydrase: BJB15x_011730, BJB15x_011740.
